AGORA 1.03 Bacteroides caccae ATCC 43185: O-Glycan degradation
Organism: Bacteroides caccae ATCC 43185
15 reactions.

- F1alpha + H2O → Core 6 + D-Galactose in the extracellular space. Beta-galactosidase, mucin-type O-glycans, extracellular, no gene assigned.
- Core 6 + H2O → Tn antigen + N-acetyl-D-glucosamine in the extracellular space. N-acetylglucosaminidase, mucin-type O-glycans, extracellular, no gene assigned.
- Tn antigen + H2O → protein-linked serine or threonine residue (O-glycosylation site) + N-acetyl-D-galactosamine in the extracellular space. N-acetylgalactosaminidase, mucin-type O-glycans, extracellular, no gene assigned.
- Core 8 + H2O → Tn antigen + D-Galactose in the extracellular space. Beta-galactosidase, mucin-type O-glycans, extracellular, no gene assigned.
- Core 5 + H2O → Tn antigen + N-acetyl-D-galactosamine in the extracellular space. N-acetylgalactosaminidase, mucin-type O-glycans, extracellular, no gene assigned.
- Core 7 + H2O → Tn antigen + N-acetyl-D-galactosamine in the extracellular space. N-acetylgalactosaminidase, mucin-type O-glycans, extracellular, no gene assigned.
- GlcNAc-alpha-1,4-Core 2 + H2O → N-acetyl-D-glucosamine + Core 2 in the extracellular space. N-acetylglucosaminidase, mucin-type O-glycans, extracellular, no gene assigned.
- Core 2 + H2O → T antigen (core 1) + N-acetyl-D-glucosamine in the extracellular space. N-acetylglucosaminidase, mucin-type O-glycans, extracellular, no gene assigned.
- T antigen (core 1) + H2O → Tn antigen + D-Galactose in the extracellular space. Beta-galactosidase, mucin-type O-glycans, extracellular, no gene assigned.
- GlcNAc-alpha-1,4-Core 1 + H2O → T antigen (core 1) + N-acetyl-D-glucosamine in the extracellular space. N-acetylglucosaminidase, mucin-type O-glycans, extracellular, no gene assigned.
- Core 4 + H2O → N-acetyl-D-glucosamine + Core 3 in the extracellular space. N-acetylglucosaminidase, mucin-type O-glycans, extracellular, no gene assigned.
- Core 3 + H2O → Tn antigen + N-acetyl-D-glucosamine in the extracellular space. N-acetylglucosaminidase, mucin-type O-glycans, extracellular, no gene assigned.
- H2O + sialyl-Tn antigen → Tn antigen + N-acetylneuraminate in the extracellular space. Sialidase, mucin-type O-glycans, extracellular, no gene assigned.
- disialyl-T antigen + H2O → N-acetylneuraminate + sialyl-T antigen in the extracellular space. Sialidase, mucin-type O-glycans, extracellular, no gene assigned.
- H2O + sialyl-T antigen → T antigen (core 1) + N-acetylneuraminate in the extracellular space. Sialidase, mucin-type O-glycans, extracellular, no gene assigned.